SRR22360841_bin.2 (ParkinsonLab/Chicken_microbiome): UMP biosynthesis I
Organism: an organism or community that the file does not name
3 reactions and 2 genes.

reaction | equation | compartment | EC | gene rule | PMID
Orotidine-5'-phosphate:diphosphate phospho-alpha-D-ribosyl-transferase | PRPP + Orotate → H+ + PPi + Orotidylic acid | cytosol | 2.4.2.10 | k141_21941_718_68 | -
(S)-Dihydroorotate amidohydrolase | H2O + S-Dihydroorotate ⇌ H+ + N-Carbamoyl-L-aspartate | cytosol | 3.5.2.3 | k141_8003_948_1 | -
5-fluorouridine monophosphate:diphosphate phospho-alpha-D-ribosyl-transferase | PRPP + 5-FU → PPi + 5-Fluorouridine monophosphate | cytosol | 2.4.2.10 | k141_21941_718_68 | -